Listeria_monocytogenes_4a_L99 (opencobra/cobratoolbox): Pentose phosphate pathway
Organism: Listeria monocytogenes
16 reactions and 28 genes.

reaction | equation | compartment | EC | gene rule | PMID
G6PBDH: beta-D-Glucose-6-phosphateNADP+ 1-oxoreductase | beta-D-glucose 6-phosphate + NADP+ <-> 6-phospho-D-glucono-1,5-lactone + H+ + NADPH | cytosol | 1.1.1.363, 1.1.1.49 | 565047.3.peg.2055 | -
G6PDH2r: Glucose 6-Phosphate Dehydrogenase | D-Glucose 6-phosphate + NADP+ <-> 6-phospho-D-glucono-1,5-lactone + H+ + NADPH | cytosol | 1.1.1.363, 1.1.1.49 | 565047.3.peg.2055 | -
PGL: 6-Phosphogluconolactonase | 6-phospho-D-glucono-1,5-lactone + H2O -> 6-Phospho-D-gluconate + H+ | cytosol | 3.1.1.31 | 565047.3.peg.580 | -
GND: Phosphogluconate Dehydrogenase | 6-Phospho-D-gluconate + NADP+ -> CO2 + NADPH + D-ribulose 5-phosphate(2-) | cytosol | 1.1.1.351, 1.1.1.44 | 565047.3.peg.1453 | -
RPE: Ribulose 5-Phosphate 3-Epimerase | D-ribulose 5-phosphate(2-) <-> D-xylulose 5-phosphate(2-) | cytosol | 5.1.3.1 | 565047.3.peg.513 or 565047.3.peg.1900 or 565047.3.peg.2762 or 565047.3.peg.2760 or 565047.3.peg.519 | -
TKT1: Transketolase | alpha-D-Ribose 5-phosphate + D-xylulose 5-phosphate(2-) <-> Glyceraldehyde 3-phosphate + Sedoheptulose 7-phosphate | cytosol | 2.2.1.1 | 565047.3.peg.1382 or 565047.3.peg.2761 or 565047.3.peg.363 | -
DRPAr: 2-Deoxy-D-ribose-5-phosphate acetaldehyde-lyase | 2-deoxy-D-ribose 5-phosphate(2-) <-> acetaldehyde + Glyceraldehyde 3-phosphate | cytosol | - | 565047.3.peg.2072 | -
TALA: Transaldolase | Glyceraldehyde 3-phosphate + Sedoheptulose 7-phosphate <-> D-Erythrose 4-phosphate + D-Fructose 6-phosphate | cytosol | 2.2.1.2 | 565047.3.peg.663 or 565047.3.peg.364 or 565047.3.peg.514 or 565047.3.peg.2842 | -
FBA3: Sedoheptulose 1,7-bisphosphate D-glyceraldehyde-3-phosphate-lyase | Sedoheptulose 1,7-bisphosphate <-> Dihydroxyacetone phosphate + D-Erythrose 4-phosphate | cytosol | 4.1.2, 4.1.2.13 | 565047.3.peg.2224 or 565047.3.peg.2589 | -
TKT2: Transketolase | D-Erythrose 4-phosphate + D-xylulose 5-phosphate(2-) <-> D-Fructose 6-phosphate + Glyceraldehyde 3-phosphate | cytosol | 2.2.1.1 | 565047.3.peg.1382 or 565047.3.peg.2761 or 565047.3.peg.363 | -
PFK_3: ATPSedoheptulose 7-phosphate 1-phosphotransferase | ATP + Sedoheptulose 7-phosphate -> ADP + H+ + Sedoheptulose 1,7-bisphosphate | cytosol | 2.7.1, 2.7.1.11 | 565047.3.peg.1649 | -
RPI: Ribose-5-Phosphate Isomerase | alpha-D-Ribose 5-phosphate <-> D-ribulose 5-phosphate(2-) | cytosol | 5.3.1.6 | (565047.3.peg.366 or 565047.3.peg.2773 or 565047.3.peg.2763 or 565047.3.peg.512) or 565047.3.peg.1002 | -
GNK: gluconokinase | ATP + D-gluconate -> 6-Phospho-D-gluconate + ADP + H+ | cytosol | 2.7.1.12 | 565047.3.peg.2811 | -
PPM: Phosphopentomutase | alpha-D-Ribose 1-phosphate <-> alpha-D-Ribose 5-phosphate | cytosol | 5.4.2, 5.4.2.2, 5.4.2.7 | 565047.3.peg.2037 | -
PRPPS: Phosphoribosylpyrophosphate Synthetase | ATP + alpha-D-Ribose 5-phosphate <-> AMP + H+ + 5-Phospho-alpha-D-ribose 1-diphosphate | cytosol | 2.7.6.1 | 565047.3.peg.523 or 565047.3.peg.216 | -
r0570: 2-Deoxy-D-Ribose 1-Phosphate 1, 5-Phosphomutase Ec:5.4.2.7 | 2-Deoxy-D-ribose 1-phosphate <-> 2-deoxy-D-ribose 5-phosphate(2-) | cytosol | - | 565047.3.peg.2037 | -